EMBL GEMs Bdellovibrio bacteriovorus HD100: Energy Metabolism
Organism: Bdellovibrio bacteriovorus HD100
6 reactions and 2 genes.
The model file names no subsystems; reactions are grouped by the subsystem or pathway that their identifiers have in BiGG, VMH, KEGG or MetaCyc, so a group may be only a fragment of its pathway.

- 2 Fe3+ [extracellular space] + Ubiquinol [cytosol] => 2 Fe2+ [extracellular space] + 2 H+ [extracellular space] + Ubiquinone [cytosol]. Quinon:iron(III) oxidoreductase, no gene assigned.
- 3 H+ [cytosol] + NADH [cytosol] + Ubiquinone [cytosol] => NAD+ [cytosol] + 2 H+ [extracellular space] + Ubiquinol [cytosol]. NADH dehydrogenase, encoded by nuoF [WP_011165450_1].
- Outer Membrane Cytochrome c type reduced 1(low potential) [extracellular space] + Periplasmic cytochromes c type oxidized [periplasm] => Outer Membrane Cytochrome c type oxidized (low potential) [extracellular space] + Periplasmic cytochromes c type - reduced [periplasm]. Outer Membrane Cytochrome Periplasmic Cytochrome redox (electrons in), no gene assigned.
- 4 H+ [cytosol] + 0.5 O2 [cytosol] + 2 Ferrocytochrome C [cytosol] => H2O [cytosol] + 2 H+ [periplasm] + 2 Ferricytochrome c [cytosol]. Cytochrome-c oxidase (2 protons translocated) periplasm (EC 1.9.3.1), no gene assigned.
- Ferrocytochrome c C42H53FeN8O6S2 + Ferricytochrome c <=> Ferricytochrome b + Ferrocytochrome C in the cytosol. Cytochrome b Cytochrome c electron transfer, encoded by WP_048349702.1.
- Menaquinol 8 [cytosol] + 2 Ferricytochrome b [cytosol] => Menaquinone 8 [cytosol] + 2 H+ [periplasm] + 2 Ferrocytochrome c C42H53FeN8O6S2 [cytosol]. Cytochrome b Menaquinone oxidoreductase, no gene assigned.

Genes: WP_048349702.1, nuoF